1520815.0 (lanl/friendlyNets): Arginine and proline metabolism
Organism: Ruminococcaceae bacterium D5
17 reactions and 19 genes.
The model file names no subsystems; reactions are grouped by the subsystem or pathway that their identifiers have in BiGG, VMH, KEGG or MetaCyc, so a group may be only a fragment of its pathway.

- N-Acetylornithine + 2-Oxoglutarate <-> 2-Acetamido-5-oxopentanoate + L-Glutamate in the cytosol. N2-Acetyl-L-ornithine:2-oxoglutarate aminotransferase (EC 2.6.1.11), encoded by SFI46468.1.
- L-Glutamate + ATP -> L-Glutamyl 5-phosphate + ADP in the cytosol. ATP:L-glutamate 5-phosphotransferase (EC 2.7.2.11), encoded by SFJ17861.1.
- NADPH + H+ + L-Glutamyl 5-phosphate -> L-Glutamate5-semialdehyde + NADP + Phosphate in the cytosol. L-glutamate-5-semialdehyde:NADP+ 5-oxidoreductase (phosphorylating) (EC 1.2.1.41), encoded by SFJ17823.1.
- L-Glutamate5-semialdehyde -> H2O + H+ + 1-Pyrroline-5-carboxylate in the cytosol. L-glutamate 5-semialdehyde dehydratase (spontaneous), no gene assigned.
- NADP + L-Proline <-> 1-Pyrroline-5-carboxylate + NADPH + 2 H+ in the cytosol. L-Proline:NADP+ 5-oxidoreductase (EC 1.5.1.2), encoded by SFJ05881.1.
- NAD + L-Proline <-> NADH + 2 H+ + 1-Pyrroline-5-carboxylate in the cytosol. L-Proline:NAD+ 5-oxidoreductase (EC 1.5.1.2), encoded by SFJ05881.1.
- Acetyl-CoA + L-Glutamate -> N-Acetyl-L-glutamate + CoA + H+ in the cytosol. Acetyl-CoA:L-glutamate N-acetyltransferase (EC 2.3.1.1), encoded by SFJ00202.1.
- ATP + N-Acetyl-L-glutamate <-> n-acetylglutamyl-phosphate + ADP in the cytosol. ATP:N-acetyl-L-glutamate 5-phosphotransferase (EC 2.7.2.8), encoded by SFI46442.1.
- NADPH + H+ + n-acetylglutamyl-phosphate -> NADP + Phosphate + 2-Acetamido-5-oxopentanoate in the cytosol. N-acetyl-L-glutamate-5-semialdehyde:NADP+ 5-oxidoreductase (phosphrylating) (EC 1.2.1.38), encoded by SFI46421.1.
- L-Glutamate + N-Acetylornithine -> Ornithine + N-Acetyl-L-glutamate in the cytosol. N2-Acetyl-L-ornithine:L-glutamate N-acetyltransferase (EC 2.3.1.35), no gene assigned.
- Ornithine -> NH3 + L-Proline in the cytosol. L-ornithine ammonia-lyase (cyclizing; L-proline-forming) (EC 4.3.1.12), encoded by SFJ18315.1 or SFI69161.1.
- Ornithine + Carbamoylphosphate -> Phosphate + H+ + Citrulline in the cytosol. Carbamoyl-phosphate:L-ornithine carbamoyltransferase (EC 2.1.3.3), encoded by SFI46493.1.
- 4-Guanidinobutanamide + H2O -> 4-Guanidinobutanoate + NH3 in the cytosol. 4-Guanidinobutanamide amidohydrolase (EC 3.5.1.4), encoded by SFI68851.1 or SFI79245.1 or SFI79085.1 or SFJ01323.1.
- 4-Aminobutanal + H2O + NADP -> GABA + NADPH + 2 H+ in the cytosol. 4-Aminobutyraldehyde:NAD+ oxidoreductase (EC 1.2.1.3), encoded by SFJ41508.1.
- H2O + NAD + 4-Aminobutanal -> NADH + 2 H+ + GABA in the cytosol. 4-aminobutanal:NAD+ 1-oxidoreductase (EC 1.2.1.-, 1.2.1.19, 1.2.1.3), encoded by SFJ41508.1.
- Allophanate + H2O + 3 H+ -> 2 CO2 + 2 NH3 in the cytosol. Urea-1-carboxylate amidohydrolase (EC 3.5.1.54), encoded by SFJ43385.1 and (SFJ49899.1 or SFJ43409.1).
- Agmatine + H2O -> N-Carbamoylputrescine + NH3 in the cytosol. Agmatine iminohydrolase (EC 3.5.3.12), encoded by SFI42738.1.